Glycerophospholipid metabolism in Bacillus toyonensis BAG1O 2 (part 1 of 2)
Subsystem of AGORA2 Bacillus toyonensis BAG1O 2, a genome-scale metabolic model of Bacillus toyonensis BAG1O 2, version 2.01. It holds 189 reactions and 35 genes.

1. anteisoheptadecanoyl-UDP-glucosyltransferase (monoglucosyl) (AIHDUDPMG)
   1,2-Dianteisoheptadecanoyl-sn-glycerol + UDPglucose ⇌ H+ + Monoglucosyl-1,2 dianteisoheptadecanoylglycerol + UDP  (cytosol)
   Genes: Bacillus_toyonensis_BAG1O_2__.RAST.CDS.5025

2. anteisoheptadecanoyl-UDP-glucosyltransferase (diglucosyl) (AIHDUPDG)
   Monoglucosyl-1,2 dianteisoheptadecanoylglycerol + UDPglucose ⇌ Diglucosyl-1,2 dianteisoheptadecanoylglycerol + H+ + UDP  (cytosol)
   Genes: Bacillus_toyonensis_BAG1O_2__.RAST.CDS.5025

3. 14-methyl-hexa-decanoyl-ACP[acyl-carrier-protein] transferase (AIHPDCOATA), EC 2.3.1.180
   14-methyl-hexa-decanoyl-ACP + CoA ⇌ acyl carrier protein + fa12coa,Anteiso-C17:0 CoA Anteisoheptadecanoyl-CoA  (cytosol)
   Genes: Bacillus_toyonensis_BAG1O_2__.RAST.CDS.1699

4. 2-methylbutanoyl-CoA[acyl-carrier-protein] transferase (2MBCOATA), EC 2.3.1.180
   2-methylbutanoyl-CoA(4-) + acyl carrier protein ⇌ 2-methylbutanoyl-ACP,2-methylbutyryl-ACP + CoA  (cytosol)
   Genes: Bacillus_toyonensis_BAG1O_2__.RAST.CDS.1699

5. 12-methyl-tetra-decanoyl-ACP[acyl-carrier-protein] transferase (AIPDCOATA), EC 2.3.1.180
   12-methyl-tetra-decanoyl-ACP + CoA ⇌ acyl carrier protein + fa4coa,Anteiso-C15:0 CoA Anteisopentadecanoyl-CoA  (cytosol)
   Genes: Bacillus_toyonensis_BAG1O_2__.RAST.CDS.1699

6. 2-methylpropionyl-CoA[acyl-carrier-protein] transferase (IBCOATA), EC 2.3.1.180
   acyl carrier protein + isobutyryl-CoA(4-) ⇌ 2-methylpropionyl-ACP,isobutyryl-ACP + CoA  (cytosol)
   Genes: Bacillus_toyonensis_BAG1O_2__.RAST.CDS.1699

7. 14-methyl-pentadecanoyl-ACP[acyl-carrier-protein] transferase (IHDCOATA), EC 2.3.1.180
   14-methyl-pentadecanoyl-ACP + CoA ⇌ acyl carrier protein + fa6coa,Iso-C16:0 CoA Isohexadecanoyl-CoA  (cytosol)
   Genes: Bacillus_toyonensis_BAG1O_2__.RAST.CDS.1699

8. 15-methyl-hexa-decanoyl-ACP[acyl-carrier-protein] transferase (IHPDCOATA), EC 2.3.1.180
   15-methyl-hexa-decanoyl-ACP + CoA ⇌ acyl carrier protein + fa11coa, Iso-C17:0 CoA Isoheptadecanoyl-CoA  (cytosol)
   Genes: Bacillus_toyonensis_BAG1O_2__.RAST.CDS.1699

9. 13-methyl-tetra-decanoyl-ACP[acyl-carrier-protein] transferase (IPDCOATA), EC 2.3.1.180
   13-methyl-tetra-decanoyl-ACP + CoA ⇌ acyl carrier protein + fa3coa,Iso-C15:0 CoA Isopentadecanoyl-CoA  (cytosol)
   Genes: Bacillus_toyonensis_BAG1O_2__.RAST.CDS.1699

10. 12-methyl-tridecanoyl-ACP[acyl-carrier-protein] transferase (ITDCOATA), EC 2.3.1.180
   12-methyl-tridecanoyl-ACP + CoA ⇌ acyl carrier protein + fa1coa,Iso-C14:0 CoA Isotetradecanoyl-CoA  (cytosol)
   Genes: Bacillus_toyonensis_BAG1O_2__.RAST.CDS.1699

11. 3-methylbutanoyl-CoA[acyl-carrier-protein] transferase (IVCOATA), EC 2.3.1.180
   acyl carrier protein + Isovaleryl-CoA ⇌ 3-methylbutanoyl-ACP,isovaleryl-ACP + CoA  (cytosol)
   Genes: Bacillus_toyonensis_BAG1O_2__.RAST.CDS.1699

12. hexadecanoyl-ACP[acyl-carrier-protein] transferase (PMTCOATA), EC 2.3.1.180
   CoA + Palmitoyl-ACP (n-C16:0ACP) ⇌ acyl carrier protein + Palmitoyl-CoA (n-C16:0CoA)  (cytosol)
   Genes: Bacillus_toyonensis_BAG1O_2__.RAST.CDS.1699

13. stearyl-ACP[acyl-carrier-protein] transferase (STCOATA), EC 2.3.1.180
   CoA + Octadecanoyl-ACP (n-C18:0ACP) ⇌ acyl carrier protein + Stearoyl-CoA (n-C18:0CoA)  (cytosol)
   Genes: Bacillus_toyonensis_BAG1O_2__.RAST.CDS.1699

14. tetradecanoyl-ACP[acyl-carrier-protein] transferase (TDCOATA), EC 2.3.1.180
   CoA + Myristoyl-ACP (n-C14:0ACP) ⇌ acyl carrier protein + Tetradecanoyl-CoA (n-C14:0CoA)  (cytosol)
   Genes: Bacillus_toyonensis_BAG1O_2__.RAST.CDS.1699

15. myristoyl-1-acylglycerol-3-phosphate O-acyltransferase (ACOAAGPAT140), EC 2.3.1.51
   1-tetradecanoyl-sn-glycerol 3-phosphate + Tetradecanoyl-CoA (n-C14:0CoA) → CoA + 1,2-ditetradecanoyl-sn-glycerol 3-phosphate  (cytosol)
   Genes: Bacillus_toyonensis_BAG1O_2__.RAST.CDS.5271 or Bacillus_toyonensis_BAG1O_2__.RAST.CDS.3401

16. CDP-diacylglycerol synthetase (n-C14:0) (DASYN140), EC 2.7.7.41
   CTP + H+ + 1,2-ditetradecanoyl-sn-glycerol 3-phosphate → CDP-1,2-ditetradecanoylglycerol + Diphosphate  (cytosol)
   Genes: Bacillus_toyonensis_BAG1O_2__.RAST.CDS.1729

17. Phosphatidylglycerol synthase (n-C14:0) (PGSA140), EC 2.7.8.5
   CDP-1,2-ditetradecanoylglycerol + Glycerol 3-phosphate → CMP + H+ + Phosphatidylglycerophosphate (ditetradecanoyl, n-C14:0)  (cytosol)
   Genes: Bacillus_toyonensis_BAG1O_2__.RAST.CDS.1824

18. phosphatidylglycerol phosphate phosphatase (n-C14:0) (PGPP140), EC 3.1.3.27
   H2O + Phosphatidylglycerophosphate (ditetradecanoyl, n-C14:0) → Phosphatidylglycerol (ditetradecanoyl, n-C14:0) + phosphate  (cytosol)
   Genes: Bacillus_toyonensis_BAG1O_2__.RAST.CDS.3333 or Bacillus_toyonensis_BAG1O_2__.RAST.CDS.4284 or Bacillus_toyonensis_BAG1O_2__.RAST.CDS.768

19. myristoyl-cardiolipin synthase (CLPNS140), EC 2.7.8.-
   2 Phosphatidylglycerol (ditetradecanoyl, n-C14:0) ⇌ cardiolipin (tetratetradecanoyl, n-C14:0) + Glycerol  (cytosol)
   Genes: Bacillus_toyonensis_BAG1O_2__.RAST.CDS.4911 or Bacillus_toyonensis_BAG1O_2__.RAST.CDS.214 or Bacillus_toyonensis_BAG1O_2__.RAST.CDS.5484 or Bacillus_toyonensis_BAG1O_2__.RAST.CDS.3829 or Bacillus_toyonensis_BAG1O_2__.RAST.CDS.4384 or Bacillus_toyonensis_BAG1O_2__.RAST.CDS.3569

20. palmitoyl-cardiolipin synthase (CLPNS160), EC 2.7.8.-
   2 Phosphatidylglycerol (dihexadecanoyl, n-C16:0) ⇌ cardiolipin (tetrahexadecanoyl, n-C16:0) + Glycerol  (cytosol)
   Genes: Bacillus_toyonensis_BAG1O_2__.RAST.CDS.214 or Bacillus_toyonensis_BAG1O_2__.RAST.CDS.4911 or Bacillus_toyonensis_BAG1O_2__.RAST.CDS.5484 or Bacillus_toyonensis_BAG1O_2__.RAST.CDS.3829 or Bacillus_toyonensis_BAG1O_2__.RAST.CDS.4384 or Bacillus_toyonensis_BAG1O_2__.RAST.CDS.3569

21. stearoyl-cardiolipin synthase (CLPNS180), EC 2.7.8.-
   2 Phosphatidylglycerol (dioctadecanoyl, n-C18:0) ⇌ cardiolipin (tetraoctadecanoyl, n-C18:0) + Glycerol  (cytosol)
   Genes: Bacillus_toyonensis_BAG1O_2__.RAST.CDS.3569 or Bacillus_toyonensis_BAG1O_2__.RAST.CDS.3829 or Bacillus_toyonensis_BAG1O_2__.RAST.CDS.4384 or Bacillus_toyonensis_BAG1O_2__.RAST.CDS.5484 or Bacillus_toyonensis_BAG1O_2__.RAST.CDS.4911 or Bacillus_toyonensis_BAG1O_2__.RAST.CDS.214

22. anteisopentadecanoyl-cardiolipin synthase (CLPNSAI15), EC 2.7.8.-
   2 Phosphatidylglycerol (12-methyl-tetradecanoyl, anteiso-C15) ⇌ cardiolipin (12-methyl-tetradecanoyl, anteiso-C15) + Glycerol  (cytosol)
   Genes: Bacillus_toyonensis_BAG1O_2__.RAST.CDS.4911 or Bacillus_toyonensis_BAG1O_2__.RAST.CDS.214 or Bacillus_toyonensis_BAG1O_2__.RAST.CDS.5484 or Bacillus_toyonensis_BAG1O_2__.RAST.CDS.3829 or Bacillus_toyonensis_BAG1O_2__.RAST.CDS.4384 or Bacillus_toyonensis_BAG1O_2__.RAST.CDS.3569

23. anteisoheptadecanoyl-cardiolipin synthase (CLPNSAI17), EC 2.7.8.-
   2 Phosphatidylglycerol (14-methyl-hexadecanoyl, anteiso-C17) ⇌ cardiolipin (14-methyl-hexadecanoyl, anteiso-C17) + Glycerol  (cytosol)
   Genes: Bacillus_toyonensis_BAG1O_2__.RAST.CDS.4384 or Bacillus_toyonensis_BAG1O_2__.RAST.CDS.3829 or Bacillus_toyonensis_BAG1O_2__.RAST.CDS.3569 or Bacillus_toyonensis_BAG1O_2__.RAST.CDS.214 or Bacillus_toyonensis_BAG1O_2__.RAST.CDS.4911 or Bacillus_toyonensis_BAG1O_2__.RAST.CDS.5484

24. isotetradecanoyl-cardiolipin synthase (CLPNSI14), EC 2.7.8.-
   2 Phosphatidylglycerol (12-methyltridecanoyl, iso-C14) ⇌ cardiolipin (12-methyl-tridecanoyl, iso-C14) + Glycerol  (cytosol)
   Genes: Bacillus_toyonensis_BAG1O_2__.RAST.CDS.4384 or Bacillus_toyonensis_BAG1O_2__.RAST.CDS.3829 or Bacillus_toyonensis_BAG1O_2__.RAST.CDS.3569 or Bacillus_toyonensis_BAG1O_2__.RAST.CDS.4911 or Bacillus_toyonensis_BAG1O_2__.RAST.CDS.214 or Bacillus_toyonensis_BAG1O_2__.RAST.CDS.5484

25. isopentadecanoyl-cardiolipin synthase (CLPNSI15), EC 2.7.8.-
   2 Phosphatidylglycerol (13-methyltetradecanoyl, iso-C15) ⇌ cardiolipin (13-methyl-tetradecanoyl, iso-C15) + Glycerol  (cytosol)
   Genes: Bacillus_toyonensis_BAG1O_2__.RAST.CDS.3569 or Bacillus_toyonensis_BAG1O_2__.RAST.CDS.3829 or Bacillus_toyonensis_BAG1O_2__.RAST.CDS.4384 or Bacillus_toyonensis_BAG1O_2__.RAST.CDS.5484 or Bacillus_toyonensis_BAG1O_2__.RAST.CDS.4911 or Bacillus_toyonensis_BAG1O_2__.RAST.CDS.214

26. isohexadecanoyl-cardiolipin synthase (CLPNSI16), EC 2.7.8.-
   2 Phosphatidylglycerol (14-methylpentadecanoyl, iso-C16) ⇌ cardiolipin (14-methyl-pentadecanoyl, iso-C16) + Glycerol  (cytosol)
   Genes: Bacillus_toyonensis_BAG1O_2__.RAST.CDS.4911 or Bacillus_toyonensis_BAG1O_2__.RAST.CDS.214 or Bacillus_toyonensis_BAG1O_2__.RAST.CDS.5484 or Bacillus_toyonensis_BAG1O_2__.RAST.CDS.3829 or Bacillus_toyonensis_BAG1O_2__.RAST.CDS.4384 or Bacillus_toyonensis_BAG1O_2__.RAST.CDS.3569

27. isoheptadecanoyl-cardiolipin synthase (CLPNSI17), EC 2.7.8.-
   2 Phosphatidylglycerol (15-methyl-hexadecanoyl, iso-C17) ⇌ cardiolipin (15-methyl-hexadecanoyl, iso-C17) + Glycerol  (cytosol)
   Genes: Bacillus_toyonensis_BAG1O_2__.RAST.CDS.5484 or Bacillus_toyonensis_BAG1O_2__.RAST.CDS.214 or Bacillus_toyonensis_BAG1O_2__.RAST.CDS.4911 or Bacillus_toyonensis_BAG1O_2__.RAST.CDS.3569 or Bacillus_toyonensis_BAG1O_2__.RAST.CDS.3829 or Bacillus_toyonensis_BAG1O_2__.RAST.CDS.4384

28. Glycerol Kinase (GLYK), EC 2.7.1.30
   ATP + Glycerol → ADP + Glycerol 3-phosphate + H+  (cytosol)
   Genes: Bacillus_toyonensis_BAG1O_2__.RAST.CDS.4526

29. glycerol-3-phosphate acyltransferase (C12:0) (G3PAT120), EC 2.3.1.15
   Dodecanoyl-ACP (n-C12:0ACP) + Glycerol 3-phosphate → 1-acyl-sn-glycerol 3-phosphate(2-) + acyl carrier protein  (cytosol)
   Genes: Bacillus_toyonensis_BAG1O_2__.RAST.CDS.2036 and Bacillus_toyonensis_BAG1O_2__.RAST.CDS.1698

30. 1-tetradecanoyl-sn-glycerol 3-phosphate O-acyltransferase (n-C12:0) (AGPAT120), EC 2.3.1.51
   1-acyl-sn-glycerol 3-phosphate(2-) + Dodecanoyl-ACP (n-C12:0ACP) → acyl carrier protein + 1,2-didodecanoyl-sn-glycerol 3-phosphate  (cytosol)
   Genes: Bacillus_toyonensis_BAG1O_2__.RAST.CDS.5271 or Bacillus_toyonensis_BAG1O_2__.RAST.CDS.3401

31. CDP-diacylglycerol synthetase (n-C12:0) (DASYN120), EC 2.7.7.41
   CTP + H+ + 1,2-didodecanoyl-sn-glycerol 3-phosphate → CDP-1,2-didodecanoylglycerol + Diphosphate  (cytosol)
   Genes: Bacillus_toyonensis_BAG1O_2__.RAST.CDS.1729

32. Phosphatidylglycerol synthase (n-C12:0) (PGSA120), EC 2.7.8.5
   CDP-1,2-didodecanoylglycerol + Glycerol 3-phosphate → CMP + H+ + Phosphatidylglycerophosphate (didodecanoyl, n-C12:0)  (cytosol)
   Genes: Bacillus_toyonensis_BAG1O_2__.RAST.CDS.1824

33. phosphatidylglycerol phosphate phosphatase (n-C14:0) (PGPP120), EC 3.1.3.27
   H2O + Phosphatidylglycerophosphate (didodecanoyl, n-C12:0) → Phosphatidylglycerol (didodecanoyl, n-C12:0) + phosphate  (cytosol)
   Genes: Bacillus_toyonensis_BAG1O_2__.RAST.CDS.3333 or Bacillus_toyonensis_BAG1O_2__.RAST.CDS.4284 or Bacillus_toyonensis_BAG1O_2__.RAST.CDS.768

34. Phosphatidylserine syntase (n-C12:0) (PSSA120), EC 2.7.8.8
   CDP-1,2-didodecanoylglycerol + L-serine → CMP + H+ + phosphatidylserine (didodecanoyl, n-C12:0)  (cytosol)
   Genes: Bacillus_toyonensis_BAG1O_2__.RAST.CDS.4591 or Bacillus_toyonensis_BAG1O_2__.RAST.CDS.4151

35. Phosphatidylserine decarboxylase (n-C12:0) (PSD120), EC 4.1.1.65
   H+ + phosphatidylserine (didodecanoyl, n-C12:0) → CO2 + phosphatidylethanolamine (didodecanoyl, n-C12:0)  (cytosol)
   Genes: Bacillus_toyonensis_BAG1O_2__.RAST.CDS.1186

36. Lysophospholipase L1 (2-acylglycerophosphotidate, n-C12:0) (LPLIPAL1A120), EC 3.1.1.5
   1-acyl-sn-glycerol 3-phosphate(2-) + H2O → laurate + Glycerol 3-phosphate + H+  (cytosol)
   Genes: Bacillus_toyonensis_BAG1O_2__.RAST.CDS.770 or Bacillus_toyonensis_BAG1O_2__.RAST.CDS.3773

37. glycerol-3-phosphate acyltransferase (C14:0) (G3PAT140), EC 2.3.1.15
   Glycerol 3-phosphate + Myristoyl-ACP (n-C14:0ACP) → 1-tetradecanoyl-sn-glycerol 3-phosphate + acyl carrier protein  (cytosol)
   Genes: Bacillus_toyonensis_BAG1O_2__.RAST.CDS.2036 and Bacillus_toyonensis_BAG1O_2__.RAST.CDS.1698

38. 1-tetradecanoyl-sn-glycerol 3-phosphate O-acyltransferase (n-C14:0) (AGPAT140), EC 2.3.1.51
   1-tetradecanoyl-sn-glycerol 3-phosphate + Myristoyl-ACP (n-C14:0ACP) → acyl carrier protein + 1,2-ditetradecanoyl-sn-glycerol 3-phosphate  (cytosol)
   Genes: Bacillus_toyonensis_BAG1O_2__.RAST.CDS.3401 or Bacillus_toyonensis_BAG1O_2__.RAST.CDS.5271

39. Lysophospholipase L1 (2-acylglycerophosphotidate, n-C14:0) (LPLIPAL1A140), EC 3.1.1.5
   1-tetradecanoyl-sn-glycerol 3-phosphate + H2O → Glycerol 3-phosphate + H+ + tetradecanoate (n-C14:0)  (cytosol)
   Genes: Bacillus_toyonensis_BAG1O_2__.RAST.CDS.3773 or Bacillus_toyonensis_BAG1O_2__.RAST.CDS.770

40. glycerol-3-phosphate acyltransferase (C14:1) (G3PAT141), EC 2.3.1.15
   Glycerol 3-phosphate + cis-tetradec-7-enoyl-[acyl-carrier protein] (n-C14:1) → 1-tetradec-7-enoyl-sn-glycerol 3-phosphate + acyl carrier protein  (cytosol)
   Genes: Bacillus_toyonensis_BAG1O_2__.RAST.CDS.1698 and Bacillus_toyonensis_BAG1O_2__.RAST.CDS.2036

41. 1-tetradec-7-enoyl-sn-glycerol 3-phosphate O-acyltransferase (n-C14:1) (AGPAT141), EC 2.3.1.51
   1-tetradec-7-enoyl-sn-glycerol 3-phosphate + cis-tetradec-7-enoyl-[acyl-carrier protein] (n-C14:1) → acyl carrier protein + 1,2-ditetradec-7-enoyl-sn-glycerol 3-phosphate  (cytosol)
   Genes: Bacillus_toyonensis_BAG1O_2__.RAST.CDS.3401 or Bacillus_toyonensis_BAG1O_2__.RAST.CDS.5271

42. CDP-diacylglycerol synthetase (n-C14:1) (DASYN141), EC 2.7.7.41
   CTP + H+ + 1,2-ditetradec-7-enoyl-sn-glycerol 3-phosphate → CDP-1,2-ditetradec-7-enoylglycerol + Diphosphate  (cytosol)
   Genes: Bacillus_toyonensis_BAG1O_2__.RAST.CDS.1729

43. Phosphatidylglycerol synthase (n-C14:1) (PGSA141), EC 2.7.8.5
   CDP-1,2-ditetradec-7-enoylglycerol + Glycerol 3-phosphate → CMP + H+ + Phosphatidylglycerophosphate (ditetradec-7-enoyl, n-C14:1)  (cytosol)
   Genes: Bacillus_toyonensis_BAG1O_2__.RAST.CDS.1824

44. phosphatidylglycerol phosphate phosphatase (n-C14:1) (PGPP141), EC 3.1.3.27
   H2O + Phosphatidylglycerophosphate (ditetradec-7-enoyl, n-C14:1) → Phosphatidylglycerol (ditetradec-7-enoyl, n-C14:1) + phosphate  (cytosol)
   Genes: Bacillus_toyonensis_BAG1O_2__.RAST.CDS.768 or Bacillus_toyonensis_BAG1O_2__.RAST.CDS.4284 or Bacillus_toyonensis_BAG1O_2__.RAST.CDS.3333

45. Phosphatidylserine syntase (n-C14:1) (PSSA141), EC 2.7.8.8
   CDP-1,2-ditetradec-7-enoylglycerol + L-serine → CMP + H+ + phosphatidylserine (ditetradec-7-enoyl, n-C14:1)  (cytosol)
   Genes: Bacillus_toyonensis_BAG1O_2__.RAST.CDS.4591 or Bacillus_toyonensis_BAG1O_2__.RAST.CDS.4151

46. Phosphatidylserine decarboxylase (n-C14:1) (PSD141), EC 4.1.1.65
   H+ + phosphatidylserine (ditetradec-7-enoyl, n-C14:1) → CO2 + phosphatidylethanolamine (ditetradec-7-enoyl, n-C14:1)  (cytosol)
   Genes: Bacillus_toyonensis_BAG1O_2__.RAST.CDS.1186

47. Lysophospholipase L1 (2-acylglycerophosphotidate, n-C14:1) (LPLIPAL1A141), EC 3.1.1.5
   1-tetradec-7-enoyl-sn-glycerol 3-phosphate + H2O → Glycerol 3-phosphate + H+ + tetradecenoate (n-C14:1)  (cytosol)
   Genes: Bacillus_toyonensis_BAG1O_2__.RAST.CDS.770 or Bacillus_toyonensis_BAG1O_2__.RAST.CDS.3773

48. glycerol-3-phosphate acyltransferase (C16:0) (G3PAT160), EC 2.3.1.15
   Glycerol 3-phosphate + Palmitoyl-ACP (n-C16:0ACP) → 1-hexadecanoyl-sn-glycerol 3-phosphate + acyl carrier protein  (cytosol)
   Genes: Bacillus_toyonensis_BAG1O_2__.RAST.CDS.2036 and Bacillus_toyonensis_BAG1O_2__.RAST.CDS.1698

49. palmitoyl-1-acylglycerol-3-phosphate O-acyltransferase (ACOAAGPAT160), EC 2.3.1.51
   1-hexadecanoyl-sn-glycerol 3-phosphate + Palmitoyl-CoA (n-C16:0CoA) → CoA + 1,2-dihexadecanoyl-sn-glycerol 3-phosphate  (cytosol)
   Genes: Bacillus_toyonensis_BAG1O_2__.RAST.CDS.5271 or Bacillus_toyonensis_BAG1O_2__.RAST.CDS.3401

50. CDP-diacylglycerol synthetase (n-C16:0) (DASYN160), EC 2.7.7.41
   CTP + H+ + 1,2-dihexadecanoyl-sn-glycerol 3-phosphate → CDP-1,2-dihexadecanoylglycerol + Diphosphate  (cytosol)
   Genes: Bacillus_toyonensis_BAG1O_2__.RAST.CDS.1729

51. Phosphatidylglycerol synthase (n-C16:0) (PGSA160), EC 2.7.8.5
   CDP-1,2-dihexadecanoylglycerol + Glycerol 3-phosphate → CMP + H+ + Phosphatidylglycerophosphate (dihexadecanoyl, n-C16:0)  (cytosol)
   Genes: Bacillus_toyonensis_BAG1O_2__.RAST.CDS.1824

52. phosphatidylglycerol phosphate phosphatase (n-C16:0) (PGPP160), EC 3.1.3.27
   H2O + Phosphatidylglycerophosphate (dihexadecanoyl, n-C16:0) → Phosphatidylglycerol (dihexadecanoyl, n-C16:0) + phosphate  (cytosol)
   Genes: Bacillus_toyonensis_BAG1O_2__.RAST.CDS.3333 or Bacillus_toyonensis_BAG1O_2__.RAST.CDS.4284 or Bacillus_toyonensis_BAG1O_2__.RAST.CDS.768

53. Phosphatidylserine syntase (n-C16:0) (PSSA160), EC 2.7.8.8
   CDP-1,2-dihexadecanoylglycerol + L-serine → CMP + H+ + phosphatidylserine (dihexadecanoyl, n-C16:0)  (cytosol)
   Genes: Bacillus_toyonensis_BAG1O_2__.RAST.CDS.4591 or Bacillus_toyonensis_BAG1O_2__.RAST.CDS.4151

54. Phosphatidylserine decarboxylase (n-C16:0) (PSD160), EC 4.1.1.65
   H+ + phosphatidylserine (dihexadecanoyl, n-C16:0) → CO2 + phosphatidylethanolamine (dihexadecanoyl, n-C16:0)  (cytosol)
   Genes: Bacillus_toyonensis_BAG1O_2__.RAST.CDS.1186

55. 1-hexadecanoyl-sn-glycerol 3-phosphate O-acyltransferase (n-C16:0) (AGPAT160), EC 2.3.1.51
   1-hexadecanoyl-sn-glycerol 3-phosphate + Palmitoyl-ACP (n-C16:0ACP) → acyl carrier protein + 1,2-dihexadecanoyl-sn-glycerol 3-phosphate  (cytosol)
   Genes: Bacillus_toyonensis_BAG1O_2__.RAST.CDS.5271 or Bacillus_toyonensis_BAG1O_2__.RAST.CDS.3401

56. Lysophospholipase L1 (2-acylglycerophosphotidate, n-C16:0) (LPLIPAL1A160), EC 3.1.1.5
   1-hexadecanoyl-sn-glycerol 3-phosphate + H2O → Glycerol 3-phosphate + H+ + Hexadecanoate (n-C16:0)  (cytosol)
   Genes: Bacillus_toyonensis_BAG1O_2__.RAST.CDS.3773 or Bacillus_toyonensis_BAG1O_2__.RAST.CDS.770

57. glycerol-3-phosphate acyltransferase (C16:1) (G3PAT161), EC 2.3.1.15
   Glycerol 3-phosphate + cis-hexadec-9-enoyl-[acyl-carrier protein] (n-C16:1) → 1-hexadec-9-enoyl-sn-glycerol 3-phosphate + acyl carrier protein  (cytosol)
   Genes: Bacillus_toyonensis_BAG1O_2__.RAST.CDS.2036 and Bacillus_toyonensis_BAG1O_2__.RAST.CDS.1698

58. 1-hexadec-7-enoyl-sn-glycerol 3-phosphate O-acyltransferase (n-C16:1) (AGPAT161), EC 2.3.1.51
   1-hexadec-9-enoyl-sn-glycerol 3-phosphate + cis-hexadec-9-enoyl-[acyl-carrier protein] (n-C16:1) → acyl carrier protein + 1,2-dihexadec-9-enoyl-sn-glycerol 3-phosphate  (cytosol)
   Genes: Bacillus_toyonensis_BAG1O_2__.RAST.CDS.3401 or Bacillus_toyonensis_BAG1O_2__.RAST.CDS.5271

59. CDP-diacylglycerol synthetase (n-C16:1) (DASYN161), EC 2.7.7.41
   CTP + H+ + 1,2-dihexadec-9-enoyl-sn-glycerol 3-phosphate → CDP-1,2-dihexadec-9-enoylglycerol + Diphosphate  (cytosol)
   Genes: Bacillus_toyonensis_BAG1O_2__.RAST.CDS.1729

60. Phosphatidylglycerol synthase (n-C16:1) (PGSA161), EC 2.7.8.5
   CDP-1,2-dihexadec-9-enoylglycerol + Glycerol 3-phosphate → CMP + H+ + Phosphatidylglycerophosphate (dihexadec-9-enoyl, n-C16:1)  (cytosol)
   Genes: Bacillus_toyonensis_BAG1O_2__.RAST.CDS.1824

61. phosphatidylglycerol phosphate phosphatase (n-C16:1) (PGPP161), EC 3.1.3.27
   H2O + Phosphatidylglycerophosphate (dihexadec-9-enoyl, n-C16:1) → Phosphatidylglycerol (dihexadec-9-enoyl, n-C16:1) + phosphate  (cytosol)
   Genes: Bacillus_toyonensis_BAG1O_2__.RAST.CDS.768 or Bacillus_toyonensis_BAG1O_2__.RAST.CDS.4284 or Bacillus_toyonensis_BAG1O_2__.RAST.CDS.3333

62. Phosphatidylserine syntase (n-C16:1) (PSSA161), EC 2.7.8.8
   CDP-1,2-dihexadec-9-enoylglycerol + L-serine → CMP + H+ + phosphatidylserine (dihexadec-9-enoyl, n-C16:1)  (cytosol)
   Genes: Bacillus_toyonensis_BAG1O_2__.RAST.CDS.4591 or Bacillus_toyonensis_BAG1O_2__.RAST.CDS.4151

63. Phosphatidylserine decarboxylase (n-C16:1) (PSD161), EC 4.1.1.65
   H+ + phosphatidylserine (dihexadec-9-enoyl, n-C16:1) → CO2 + phosphatidylethanolamine (dihexadec-9enoyl, n-C16:1)  (cytosol)
   Genes: Bacillus_toyonensis_BAG1O_2__.RAST.CDS.1186

64. Lysophospholipase L1 (2-acylglycerophosphotidate, n-C16:1) (LPLIPAL1A161), EC 3.1.1.5
   1-hexadec-9-enoyl-sn-glycerol 3-phosphate + H2O → Glycerol 3-phosphate + H+ + Hexadecenoate (n-C16:1)  (cytosol)
   Genes: Bacillus_toyonensis_BAG1O_2__.RAST.CDS.770 or Bacillus_toyonensis_BAG1O_2__.RAST.CDS.3773

65. glycerol-3-phosphate acyltransferase (C18:0) (G3PAT180), EC 2.3.1.15
   Glycerol 3-phosphate + Octadecanoyl-ACP (n-C18:0ACP) → 1-octadecanoyl-sn-glycerol 3-phosphate + acyl carrier protein  (cytosol)
   Genes: Bacillus_toyonensis_BAG1O_2__.RAST.CDS.2036 and Bacillus_toyonensis_BAG1O_2__.RAST.CDS.1698

66. stearoyl-1-acylglycerol-3-phosphate O-acyltransferase (ACOAAGPAT180), EC 2.3.1.51
   1-octadecanoyl-sn-glycerol 3-phosphate + Stearoyl-CoA (n-C18:0CoA) → CoA + 1,2-dioctadecanoyl-sn-glycerol 3-phosphate  (cytosol)
   Genes: Bacillus_toyonensis_BAG1O_2__.RAST.CDS.3401 or Bacillus_toyonensis_BAG1O_2__.RAST.CDS.5271

67. CDP-diacylglycerol synthetase (n-C18:0) (DASYN180), EC 2.7.7.41
   CTP + H+ + 1,2-dioctadecanoyl-sn-glycerol 3-phosphate → CDP-1,2-dioctadecanoylglycerol + Diphosphate  (cytosol)
   Genes: Bacillus_toyonensis_BAG1O_2__.RAST.CDS.1729

68. Phosphatidylglycerol synthase (n-C18:0) (PGSA180), EC 2.7.8.5
   CDP-1,2-dioctadecanoylglycerol + Glycerol 3-phosphate → CMP + H+ + Phosphatidylglycerophosphate (dioctadecanoyl, n-C18:0)  (cytosol)
   Genes: Bacillus_toyonensis_BAG1O_2__.RAST.CDS.1824

69. phosphatidylglycerol phosphate phosphatase (n-C18:0) (PGPP180), EC 3.1.3.27
   H2O + Phosphatidylglycerophosphate (dioctadecanoyl, n-C18:0) → Phosphatidylglycerol (dioctadecanoyl, n-C18:0) + phosphate  (cytosol)
   Genes: Bacillus_toyonensis_BAG1O_2__.RAST.CDS.3333 or Bacillus_toyonensis_BAG1O_2__.RAST.CDS.4284 or Bacillus_toyonensis_BAG1O_2__.RAST.CDS.768

70. Phosphatidylserine syntase (n-C18:0) (PSSA180), EC 2.7.8.8
   CDP-1,2-dioctadecanoylglycerol + L-serine → CMP + H+ + phosphatidylserine (dioctadecanoyl, n-C18:0)  (cytosol)
   Genes: Bacillus_toyonensis_BAG1O_2__.RAST.CDS.4151 or Bacillus_toyonensis_BAG1O_2__.RAST.CDS.4591

71. Phosphatidylserine decarboxylase (n-C18:0) (PSD180), EC 4.1.1.65
   H+ + phosphatidylserine (dioctadecanoyl, n-C18:0) → CO2 + phosphatidylethanolamine (dioctadecanoyl, n-C18:0)  (cytosol)
   Genes: Bacillus_toyonensis_BAG1O_2__.RAST.CDS.1186

72. 1-octadecanoyl-sn-glycerol 3-phosphate O-acyltransferase (n-C18:0) (AGPAT180), EC 2.3.1.51
   1-octadecanoyl-sn-glycerol 3-phosphate + Octadecanoyl-ACP (n-C18:0ACP) → acyl carrier protein + 1,2-dioctadecanoyl-sn-glycerol 3-phosphate  (cytosol)
   Genes: Bacillus_toyonensis_BAG1O_2__.RAST.CDS.5271 or Bacillus_toyonensis_BAG1O_2__.RAST.CDS.3401

73. Lysophospholipase L1 (2-acylglycerophosphotidate, n-C18:0) (LPLIPAL1A180), EC 3.1.1.5
   1-octadecanoyl-sn-glycerol 3-phosphate + H2O → Glycerol 3-phosphate + H+ + octadecanoate (n-C18:0)  (cytosol)
   Genes: Bacillus_toyonensis_BAG1O_2__.RAST.CDS.3773 or Bacillus_toyonensis_BAG1O_2__.RAST.CDS.770

74. glycerol-3-phosphate acyltransferase (C18:1) (G3PAT181), EC 2.3.1.15
   Glycerol 3-phosphate + cis-octadec-11-enoyl-[acyl-carrier protein] (n-C18:1) → 1-octadec-11-enoyl-sn-glycerol 3-phosphate + acyl carrier protein  (cytosol)
   Genes: Bacillus_toyonensis_BAG1O_2__.RAST.CDS.1698 and Bacillus_toyonensis_BAG1O_2__.RAST.CDS.2036

75. 1-octadec-7-enoyl-sn-glycerol 3-phosphate O-acyltransferase (n-C18:1) (AGPAT181), EC 2.3.1.51
   1-octadec-11-enoyl-sn-glycerol 3-phosphate + cis-octadec-11-enoyl-[acyl-carrier protein] (n-C18:1) → acyl carrier protein + 1,2-dioctadec-11-enoyl-sn-glycerol 3-phosphate  (cytosol)
   Genes: Bacillus_toyonensis_BAG1O_2__.RAST.CDS.3401 or Bacillus_toyonensis_BAG1O_2__.RAST.CDS.5271

76. CDP-diacylglycerol synthetase (n-C18:1) (DASYN181), EC 2.7.7.41
   CTP + H+ + 1,2-dioctadec-11-enoyl-sn-glycerol 3-phosphate → CDP-1,2-dioctadec-11-enoylglycerol + Diphosphate  (cytosol)
   Genes: Bacillus_toyonensis_BAG1O_2__.RAST.CDS.1729

77. Phosphatidylglycerol synthase (n-C18:1) (PGSA181), EC 2.7.8.5
   CDP-1,2-dioctadec-11-enoylglycerol + Glycerol 3-phosphate → CMP + H+ + Phosphatidylglycerophosphate (dioctadec-11-enoyl, n-C18:1)  (cytosol)
   Genes: Bacillus_toyonensis_BAG1O_2__.RAST.CDS.1824

78. phosphatidylglycerol phosphate phosphatase (n-C18:1) (PGPP181), EC 3.1.3.27
   H2O + Phosphatidylglycerophosphate (dioctadec-11-enoyl, n-C18:1) → Phosphatidylglycerol (dioctadec-11-enoyl, n-C18:1) + phosphate  (cytosol)
   Genes: Bacillus_toyonensis_BAG1O_2__.RAST.CDS.3333 or Bacillus_toyonensis_BAG1O_2__.RAST.CDS.768 or Bacillus_toyonensis_BAG1O_2__.RAST.CDS.4284

79. Phosphatidylserine syntase (n-C18:1) (PSSA181), EC 2.7.8.8
   CDP-1,2-dioctadec-11-enoylglycerol + L-serine → CMP + H+ + phosphatidylserine (dioctadec-11-enoyl, n-C18:1)  (cytosol)
   Genes: Bacillus_toyonensis_BAG1O_2__.RAST.CDS.4591 or Bacillus_toyonensis_BAG1O_2__.RAST.CDS.4151

80. Phosphatidylserine decarboxylase (n-C18:1) (PSD181), EC 4.1.1.65
   H+ + phosphatidylserine (dioctadec-11-enoyl, n-C18:1) → CO2 + phosphatidylethanolamine (dioctadec-11-enoyl, n-C18:1)  (cytosol)
   Genes: Bacillus_toyonensis_BAG1O_2__.RAST.CDS.1186

81. Lysophospholipase L1 (2-acylglycerophosphotidate, n-C18:1) (LPLIPAL1A181), EC 3.1.1.5
   1-octadec-11-enoyl-sn-glycerol 3-phosphate + H2O → Glycerol 3-phosphate + H+ + octadecenoate (n-C18:1)  (cytosol)
   Genes: Bacillus_toyonensis_BAG1O_2__.RAST.CDS.3773 or Bacillus_toyonensis_BAG1O_2__.RAST.CDS.770

82. anteisopentadecanoyl-glycerol-3-phosphate O-acyltransferase (G3PATAI15), EC 2.3.1.15
   fa4coa,Anteiso-C15:0 CoA Anteisopentadecanoyl-CoA + Glycerol 3-phosphate + H+ → 1-anteisopentadecanoyl-sn-glycerol 3-phosphate (12-methyl-tetradecanoyl, anteiso-C15) + CoA  (cytosol)
   Genes: Bacillus_toyonensis_BAG1O_2__.RAST.CDS.1698 and Bacillus_toyonensis_BAG1O_2__.RAST.CDS.2036

83. anteisopentadecanoyl-1-acylglycerol-3-phosphate O-acyltransferase (ACOAAGPATAI15), EC 2.3.1.51
   1-anteisopentadecanoyl-sn-glycerol 3-phosphate (12-methyl-tetradecanoyl, anteiso-C15) + fa4coa,Anteiso-C15:0 CoA Anteisopentadecanoyl-CoA → CoA + H+ + 1,2-dianteisopentadecanoyl-sn-glycerol 3-phosphate (12-methyl-tetradecanoyl, anteiso-C15)  (cytosol)
   Genes: Bacillus_toyonensis_BAG1O_2__.RAST.CDS.3401 or Bacillus_toyonensis_BAG1O_2__.RAST.CDS.5271

84. anteisopentadecanoyl-phosphatidate cytidylyltransferase (DASYNAI15), EC 2.7.7.41
   CTP + H+ + 1,2-dianteisopentadecanoyl-sn-glycerol 3-phosphate (12-methyl-tetradecanoyl, anteiso-C15) → CDP-1,2-dianteisopentadecanoylglycerol (12-methyl-tetradecanoyl, anteiso-C15) + Diphosphate  (cytosol)
   Genes: Bacillus_toyonensis_BAG1O_2__.RAST.CDS.1729

85. anteisopentadecanoyl-CDPdiacylglycerolsn-glycerol-3-phosphate 3-phosphatidyltransferase (PGSAAI15), EC 2.7.8.5
   CDP-1,2-dianteisopentadecanoylglycerol (12-methyl-tetradecanoyl, anteiso-C15) + Glycerol 3-phosphate → CMP + H+ + Phosphatidylglycerophosphate (12-methyl-tetradecanoyl, anteiso-C15)  (cytosol)
   Genes: Bacillus_toyonensis_BAG1O_2__.RAST.CDS.1824

86. anteisopentadecanoyl-Phosphatidylglycerophosphate phosphohydrolase (PGPPAI15), EC 3.1.3.27
   H2O + Phosphatidylglycerophosphate (12-methyl-tetradecanoyl, anteiso-C15) → Phosphatidylglycerol (12-methyl-tetradecanoyl, anteiso-C15) + phosphate  (cytosol)
   Genes: Bacillus_toyonensis_BAG1O_2__.RAST.CDS.768 or Bacillus_toyonensis_BAG1O_2__.RAST.CDS.4284 or Bacillus_toyonensis_BAG1O_2__.RAST.CDS.3333

87. anteisopentadecanoyl-CDPdiacylglycerol-serine O-phosphatidyltransferase (PSSAAI15), EC 2.7.8.8
   CDP-1,2-dianteisopentadecanoylglycerol (12-methyl-tetradecanoyl, anteiso-C15) + L-serine → CMP + H+ + Phosphatidylserine (12-methyl-tetradecanoyl, anteiso-C15)  (cytosol)
   Genes: Bacillus_toyonensis_BAG1O_2__.RAST.CDS.4591 or Bacillus_toyonensis_BAG1O_2__.RAST.CDS.4151

88. anteisopentadecanoyl-phosphatidylserine decarboxylase (PSDAI15), EC 4.1.1.65
   H+ + Phosphatidylserine (12-methyl-tetradecanoyl, anteiso-C15) → CO2 + Phosphatidylethanolamine (12-methyl-tetradecanoyl, anteiso-C15)  (cytosol)
   Genes: Bacillus_toyonensis_BAG1O_2__.RAST.CDS.1186

89. anteisoheptadecanoyl-glycerol-3-phosphate O-acyltransferase (G3PATAI17), EC 2.3.1.15
   fa12coa,Anteiso-C17:0 CoA Anteisoheptadecanoyl-CoA + Glycerol 3-phosphate → 1-anteisoheptadecanoyl-sn-glycerol 3-phosphate (14-methyl-hexadecanoyl, anteiso-C17) + CoA  (cytosol)
   Genes: Bacillus_toyonensis_BAG1O_2__.RAST.CDS.2036 and Bacillus_toyonensis_BAG1O_2__.RAST.CDS.1698

90. anteisoheptadecanoyl-1-acylglycerol-3-phosphate O-acyltransferase (ACOAAGPATAI17), EC 2.3.1.51
   1-anteisoheptadecanoyl-sn-glycerol 3-phosphate (14-methyl-hexadecanoyl, anteiso-C17) + fa12coa,Anteiso-C17:0 CoA Anteisoheptadecanoyl-CoA → CoA + 1,2-dianteisoheptadecanoyl-sn-glycerol 3-phosphate (14-methyl-hexadecanoyl, anteiso-C17)  (cytosol)
   Genes: Bacillus_toyonensis_BAG1O_2__.RAST.CDS.3401 or Bacillus_toyonensis_BAG1O_2__.RAST.CDS.5271

91. anteisoheptadecanoyl-phosphatidate cytidylyltransferase (DASYNAI17), EC 2.7.7.41
   CTP + H+ + 1,2-dianteisoheptadecanoyl-sn-glycerol 3-phosphate (14-methyl-hexadecanoyl, anteiso-C17) → CDP-1,2-dianteisoheptadecanoylglycerol (14-methyl-hexadecanoyl, anteiso-C17) + Diphosphate  (cytosol)
   Genes: Bacillus_toyonensis_BAG1O_2__.RAST.CDS.1729

92. anteisoheptadecanoyl-CDPdiacylglycerolsn-glycerol-3-phosphate 3-phosphatidyltransferase (PGSAAI17), EC 2.7.8.5
   CDP-1,2-dianteisoheptadecanoylglycerol (14-methyl-hexadecanoyl, anteiso-C17) + Glycerol 3-phosphate → CMP + H+ + Phosphatidylglycerophosphate (14-methyl-hexadecanoyl, anteiso-C17)  (cytosol)
   Genes: Bacillus_toyonensis_BAG1O_2__.RAST.CDS.1824

93. anteisoheptadecanoyl-Phosphatidylglycerophosphate phosphohydrolase (PGPPAI17), EC 3.1.3.27
   H2O + Phosphatidylglycerophosphate (14-methyl-hexadecanoyl, anteiso-C17) → Phosphatidylglycerol (14-methyl-hexadecanoyl, anteiso-C17) + phosphate  (cytosol)
   Genes: Bacillus_toyonensis_BAG1O_2__.RAST.CDS.768 or Bacillus_toyonensis_BAG1O_2__.RAST.CDS.4284 or Bacillus_toyonensis_BAG1O_2__.RAST.CDS.3333